Reactions with no subsystem in Saccharomyces cerevisiae S288C (part 80 of 122)
Subsystem of modelSCE_COL (edkerk/pcSecYeastSpecies), a genome-scale metabolic model of Saccharomyces cerevisiae S288C. It holds 21256 reactions and 874 genes.

reaction | equation | compartment | EC | gene rule | PMID
YPL053C_ERNG_FLII_NG_Rot2p_complex ER Glycan trimming II | 2 H2O + YPL053C_G2M9 -> 2 D-glucose + YPL053C_G1M9 | endoplasmic reticulum | - | - | -
YPL053C_ERNG_FLIII_NG_Rot2p_complex ER Glycan trimming III | 2 H2O + YPL053C_G1M9 -> 2 D-glucose + YPL053C_M9 | endoplasmic reticulum | - | - | -
YPL053C_ERNG_FLIV_NG_Mns1p_complex ER demanosylation I | 2 H2O + YPL053C_M9 -> 2 D-mannose + YPL053C_M8 | endoplasmic reticulum | - | - | -
YPL053C_M8_COPII_TransM_ERGL1B_sec_Sec12p_Sar1p_Sec23p_Sec24p_Bet1p_Bos1p_complex Pre budding complex forming for soluble proteins | H2O + GTP + YPL053C_M8 -> H+ + phosphate + GDP + YPL053C_M8_COP_coated | endoplasmic reticulum | - | - | -
YPL053C M9 ERAD misfold sec Kar2p complex | 11 H2O + 11 ATP + YPL053C_M9 -> 11 H+ + 11 phosphate + 11 ADP + YPL053C_M9_misf | endoplasmic reticulum | - | - | -
YPL053C M9 ERAD2B | YPL053C_M9_misf -> YPL053C_M9_misf_G1 | endoplasmic reticulum | - | - | -
YPL053C_M9_ER demanosylation_s_ERAD3A_sec_Mns1p_complex | 2 H2O + YPL053C_M9_misf_G1 -> 2 D-mannose + YPL053C_M9_misf_G2 | endoplasmic reticulum | - | - | -
YPL053C_M9_ERNG_FL_NG_Htm1p_Pdi1P complex ER demanosylation | 2 H2O + YPL053C_M9_misf_G2 -> 2 D-mannose + YPL053C_M9_misf_G3 | endoplasmic reticulum | - | - | -
YPL053C M9 GPImisfoldII | YPL053C_M9_misf_G3 -> YPL053C_M9_misf_G4 | endoplasmic reticulum | - | - | -
YPL053C_M9_Survaliancecplx formation of misfoled protein_Yos9p_Hrd3p_Hrd1p_Usa1p_Der1p | YPL053C_M9_misf_G4 -> YPL053C_M9_misf_G5 | endoplasmic reticulum | - | - | -
YPL053C M9 cycle accumulation | YPL053C_M9_misf -> YPL053C_M9_misf2 | endoplasmic reticulum | - | - | -
YPL053C M9 cycle accumulation sec acc kar2p complex | 110 H2O + 110 ATP + YPL053C_M9_misf2 -> 110 H+ + 110 phosphate + 110 ADP + YPL053C_M9_misfolding_acc | endoplasmic reticulum | - | - | -
YPL057C signal peptide recognition | YPL057C_peptide -> YPL057C_translocate_1 | cytoplasm | - | - | -
YPL057C signal peptide recognition | YPL057C_translocate_1 -> YPL057C_translocate_2 | cytoplasm | - | - | -
Biding of YPL057C-SRPC-SRC to the translocator SEC61C SRCPC and SRC dissociation | 2 H2O + 2 GTP + YPL057C_translocate_2 -> H+ + 2 phosphate + 2 GDP + YPL057C_translocate_3 | cytoplasm | - | - | -
Biding of YPL057C-SRPC-SRC to the translocator SEC61C alternative SRCPC and SRC dissociation | 2 H2O + 2 GTP + YPL057C_translocate_2 -> H+ + 2 phosphate + 2 GDP + YPL057C_translocate_3 | cytoplasm | - | - | -
YPL060W_Post_translation_PSTA_sec_RAC_complex | YPL060W_peptide -> YPL060W_translocate_1 | cytoplasm | - | - | -
YPL060W_Post_translation_PSTA_sec_Ssa1_Ydj1_Snl1_complex | H2O + ATP + YPL060W_translocate_1 -> H+ + phosphate + ADP + YPL060W_translocate_2 | cytoplasm | - | - | -
YPL060W_Post_translation_PSTA_sec_SEC61SEC63C_complex | YPL060W_translocate_2 -> YPL060W_translocate_3 | cytoplasm | - | - | -
YPL060W_ERNG_NG_OSTC_complex ER N-glycosylation | Glucose(3)Mannose(9)GlucoseNAc(2)-PP-dolichol + YPL060W -> dolichyl phosphate + YPL060W_G3M9 | endoplasmic reticulum | - | - | -
YPL060W_ERNG_FLI_NG_Cwh41p_complex ER Glycan trimming I | H2O + YPL060W_G3M9 -> D-glucose + YPL060W_G2M9 | endoplasmic reticulum | - | - | -
YPL060W_ERNG_FLII_NG_Rot2p_complex ER Glycan trimming II | H2O + YPL060W_G2M9 -> D-glucose + YPL060W_G1M9 | endoplasmic reticulum | - | - | -
YPL060W_ERNG_FLIII_NG_Rot2p_complex ER Glycan trimming III | H2O + YPL060W_G1M9 -> D-glucose + YPL060W_M9 | endoplasmic reticulum | - | - | -
YPL060W_ERNG_FLIV_NG_Mns1p_complex ER demanosylation I | H2O + YPL060W_M9 -> D-mannose + YPL060W_M8 | endoplasmic reticulum | - | - | -
YPL060W_M8_COPII_TransM_ERGL1B_sec_Sec12p_Sar1p_Sec23p_Sec24p_Bet1p_Bos1p_complex Pre budding complex forming for soluble proteins | H2O + GTP + YPL060W_M8 -> H+ + phosphate + GDP + YPL060W_M8_COP_coated | endoplasmic reticulum | - | - | -
YPL060W M9 ERAD misfold sec Kar2p complex | 10 H2O + 10 ATP + YPL060W_M9 -> 10 H+ + 10 phosphate + 10 ADP + YPL060W_M9_misf | endoplasmic reticulum | - | - | -
YPL060W M9 ERAD2B | YPL060W_M9_misf -> YPL060W_M9_misf_G1 | endoplasmic reticulum | - | - | -
YPL060W_M9_ER demanosylation_s_ERAD3A_sec_Mns1p_complex | H2O + YPL060W_M9_misf_G1 -> D-mannose + YPL060W_M9_misf_G2 | endoplasmic reticulum | - | - | -
YPL060W_M9_ERNG_FL_NG_Htm1p_Pdi1P complex ER demanosylation | H2O + YPL060W_M9_misf_G2 -> D-mannose + YPL060W_M9_misf_G3 | endoplasmic reticulum | - | - | -
YPL060W M9 GPImisfoldII | YPL060W_M9_misf_G3 -> YPL060W_M9_misf_G4 | endoplasmic reticulum | - | - | -
YPL060W_M9_Survaliancecplx formation of misfoled protein_Yos9p_Hrd3p_Hrd1p_Usa1p_Der1p | YPL060W_M9_misf_G4 -> YPL060W_M9_misf_G5 | endoplasmic reticulum | - | - | -
YPL060W M9 cycle accumulation | YPL060W_M9_misf -> YPL060W_M9_misf2 | endoplasmic reticulum | - | - | -
YPL060W M9 cycle accumulation sec acc kar2p complex | 100 H2O + 100 ATP + YPL060W_M9_misf2 -> 100 H+ + 100 phosphate + 100 ADP + YPL060W_M9_misfolding_acc | endoplasmic reticulum | - | - | -
YPL061W folding into c | YPL061W_peptide -> YPL061W_folding | cytoplasm | - | - | -
YPL061W Misfolding | YPL061W_folding -> YPL061W_misfolding | cytoplasm | - | - | -
YPL061W Misfolding | YPL061W_misfolding -> YPL061W_subunit | cytoplasm | - | - | -
r_YPL061W_subunit_degradation | 650 H2O + 650 ATP + YPL061W_subunit -> 650 H+ + 650 phosphate + 36 L-glutamate + 12 L-methionine + 44 L-alanine + 11 L-glutamine + 650 ADP + 27 L-aspartate + 45 L-glycine + 17 L-arginine + 27 L-asparagine + 24 L-serine + 7 L-cysteine + 4 L-histidine + 35 L-isoleucine + 21 L-proline + 37 L-threonine + 4 L-tryptophan + 16 L-tyrosine + 38 L-leucine + 37 L-lysine + 21 L-phenylalanine + 38 L-valine | cytoplasm | - | - | -
YPL069C folding into c | YPL069C_peptide -> YPL069C_folding | cytoplasm | - | - | -
YPL069C Misfolding | YPL069C_folding -> YPL069C_misfolding | cytoplasm | - | - | -
YPL069C Misfolding | YPL069C_misfolding -> YPL069C_subunit | cytoplasm | - | - | -
r_YPL069C_subunit_degradation | 435 H2O + 435 ATP + YPL069C_subunit -> 435 H+ + 435 phosphate + 20 L-glutamate + 11 L-methionine + 11 L-alanine + 15 L-glutamine + 435 ADP + 20 L-aspartate + 12 L-glycine + 12 L-arginine + 29 L-asparagine + 22 L-serine + 13 L-histidine + 33 L-isoleucine + 13 L-proline + 19 L-threonine + 2 L-tryptophan + 11 L-tyrosine + 51 L-leucine + 18 L-lysine + 13 L-phenylalanine + 11 L-valine | cytoplasm | - | - | -
YPL076W signal peptide recognition | YPL076W_peptide -> YPL076W_translocate_1 | cytoplasm | - | - | -
YPL076W signal peptide recognition | YPL076W_translocate_1 -> YPL076W_translocate_2 | cytoplasm | - | - | -
Biding of YPL076W-SRPC-SRC to the translocator SEC61C SRCPC and SRC dissociation | 2 H2O + 2 GTP + YPL076W_translocate_2 -> H+ + 2 phosphate + 2 GDP + YPL076W_translocate_3 | cytoplasm | - | - | -
Biding of YPL076W-SRPC-SRC to the translocator SEC61C alternative SRCPC and SRC dissociation | 2 H2O + 2 GTP + YPL076W_translocate_2 -> H+ + 2 phosphate + 2 GDP + YPL076W_translocate_3 | cytoplasm | - | - | -
YPL087W_Post_translation_PSTA_sec_RAC_complex | YPL087W_peptide -> YPL087W_translocate_1 | cytoplasm | - | - | -
YPL087W_Post_translation_PSTA_sec_Ssa1_Ydj1_Snl1_complex | H2O + ATP + YPL087W_translocate_1 -> H+ + phosphate + ADP + YPL087W_translocate_2 | cytoplasm | - | - | -
YPL087W_Post_translation_PSTA_sec_SEC61SEC63C_complex | YPL087W_translocate_2 -> YPL087W_translocate_3 | cytoplasm | - | - | -
YPL088W folding into c | YPL088W_peptide -> YPL088W_folding | cytoplasm | - | - | -
YPL088W Misfolding | YPL088W_folding -> YPL088W_misfolding | cytoplasm | - | - | -
YPL088W Misfolding | YPL088W_misfolding -> YPL088W_subunit | cytoplasm | - | - | -
r_YPL088W_subunit_degradation | 444 H2O + 444 ATP + YPL088W_subunit -> 444 H+ + 444 phosphate + 29 L-glutamate + 11 L-methionine + 17 L-alanine + 12 L-glutamine + 444 ADP + 18 L-aspartate + 16 L-glycine + 19 L-arginine + 14 L-asparagine + 22 L-serine + 4 L-cysteine + 11 L-histidine + 27 L-isoleucine + 11 L-proline + 18 L-threonine + 5 L-tryptophan + 14 L-tyrosine + 35 L-leucine + 27 L-lysine + 13 L-phenylalanine + 20 L-valine | cytoplasm | - | - | -
YPL091W_Post_translation_PSTA_sec_RAC_complex | YPL091W_peptide -> YPL091W_translocate_1 | cytoplasm | - | - | -
YPL091W_Post_translation_PSTA_sec_Ssa1_Ydj1_Snl1_complex | H2O + ATP + YPL091W_translocate_1 -> H+ + phosphate + ADP + YPL091W_translocate_2 | cytoplasm | - | - | -
YPL091W_Post_translation_PSTA_sec_SEC61SEC63C_complex | YPL091W_translocate_2 -> YPL091W_translocate_3 | cytoplasm | - | - | -
YPL092W signal peptide recognition | YPL092W_peptide -> YPL092W_translocate_1 | cytoplasm | - | - | -
YPL092W signal peptide recognition | YPL092W_translocate_1 -> YPL092W_translocate_2 | cytoplasm | - | - | -
Biding of YPL092W-SRPC-SRC to the translocator SEC61C SRCPC and SRC dissociation | 2 H2O + 2 GTP + YPL092W_translocate_2 -> H+ + 2 phosphate + 2 GDP + YPL092W_translocate_3 | cytoplasm | - | - | -
Biding of YPL092W-SRPC-SRC to the translocator SEC61C alternative SRCPC and SRC dissociation | 2 H2O + 2 GTP + YPL092W_translocate_2 -> H+ + 2 phosphate + 2 GDP + YPL092W_translocate_3 | cytoplasm | - | - | -
YPL096C_A signal peptide recognition | YPL096C_A_peptide -> YPL096C_A_translocate_1 | cytoplasm | - | - | -
YPL096C_A signal peptide recognition | YPL096C_A_translocate_1 -> YPL096C_A_translocate_2 | cytoplasm | - | - | -
Biding of YPL096C_A-SRPC-SRC to the translocator SEC61C SRCPC and SRC dissociation | 2 H2O + 2 GTP + YPL096C_A_translocate_2 -> H+ + 2 phosphate + 2 GDP + YPL096C_A_translocate_3 | cytoplasm | - | - | -
Biding of YPL096C_A-SRPC-SRC to the translocator SEC61C alternative SRCPC and SRC dissociation | 2 H2O + 2 GTP + YPL096C_A_translocate_2 -> H+ + 2 phosphate + 2 GDP + YPL096C_A_translocate_3 | cytoplasm | - | - | -
YPL110C folding into c | YPL110C_peptide -> YPL110C_folding | cytoplasm | - | - | -
YPL110C Misfolding | YPL110C_folding -> YPL110C_misfolding | cytoplasm | - | - | -
YPL110C Misfolding | YPL110C_misfolding -> YPL110C_subunit | cytoplasm | - | - | -
r_YPL110C_subunit_degradation | 1589 H2O + 1589 ATP + YPL110C_subunit -> 1589 H+ + 1589 phosphate + 82 L-glutamate + 24 L-methionine + 74 L-alanine + 35 L-glutamine + 1589 ADP + 73 L-aspartate + 58 L-glycine + 55 L-arginine + 88 L-asparagine + 102 L-serine + 14 L-cysteine + 37 L-histidine + 88 L-isoleucine + 44 L-proline + 64 L-threonine + 13 L-tryptophan + 33 L-tyrosine + 136 L-leucine + 87 L-lysine + 47 L-phenylalanine + 70 L-valine | cytoplasm | - | - | -
YPL117C folding into c | YPL117C_peptide -> YPL117C_folding | cytoplasm | - | - | -
YPL117C Misfolding | YPL117C_folding -> YPL117C_misfolding | cytoplasm | - | - | -
YPL117C Misfolding | YPL117C_misfolding -> YPL117C_subunit | cytoplasm | - | - | -
r_YPL117C_subunit_degradation | 374 H2O + 374 ATP + YPL117C_subunit -> 374 H+ + 374 phosphate + 28 L-glutamate + 8 L-methionine + 13 L-alanine + 10 L-glutamine + 374 ADP + 21 L-aspartate + 13 L-glycine + 10 L-arginine + 22 L-asparagine + 14 L-serine + 7 L-cysteine + 10 L-histidine + 20 L-isoleucine + 14 L-proline + 16 L-threonine + 7 L-tryptophan + 6 L-tyrosine + 26 L-leucine + 19 L-lysine + 14 L-phenylalanine + 11 L-valine | cytoplasm | - | - | -
YPL147W_Post_translation_PSTA_sec_RAC_complex | YPL147W_peptide -> YPL147W_translocate_1 | cytoplasm | - | - | -
YPL147W_Post_translation_PSTA_sec_Ssa1_Ydj1_Snl1_complex | H2O + ATP + YPL147W_translocate_1 -> H+ + phosphate + ADP + YPL147W_translocate_2 | cytoplasm | - | - | -
YPL147W_Post_translation_PSTA_sec_SEC61SEC63C_complex | YPL147W_translocate_2 -> YPL147W_translocate_3 | cytoplasm | - | - | -
YPL147W_ERNG_NG_OSTC_complex ER N-glycosylation | 3 Glucose(3)Mannose(9)GlucoseNAc(2)-PP-dolichol + YPL147W -> 3 dolichyl phosphate + YPL147W_G3M9 | endoplasmic reticulum | - | - | -
YPL147W_ERNG_FLI_NG_Cwh41p_complex ER Glycan trimming I | 3 H2O + YPL147W_G3M9 -> 3 D-glucose + YPL147W_G2M9 | endoplasmic reticulum | - | - | -
YPL147W_ERNG_FLII_NG_Rot2p_complex ER Glycan trimming II | 3 H2O + YPL147W_G2M9 -> 3 D-glucose + YPL147W_G1M9 | endoplasmic reticulum | - | - | -
YPL147W_ERNG_FLIII_NG_Rot2p_complex ER Glycan trimming III | 3 H2O + YPL147W_G1M9 -> 3 D-glucose + YPL147W_M9 | endoplasmic reticulum | - | - | -
YPL147W_ERNG_FLIV_NG_Mns1p_complex ER demanosylation I | 3 H2O + YPL147W_M9 -> 3 D-mannose + YPL147W_M8 | endoplasmic reticulum | - | - | -
YPL147W_M8_COPII_TransM_ERGL1B_sec_Sec12p_Sar1p_Sec23p_Sec24p_Bet1p_Bos1p_complex Pre budding complex forming for soluble proteins | H2O + GTP + YPL147W_M8 -> H+ + phosphate + GDP + YPL147W_M8_COP_coated | endoplasmic reticulum | - | - | -
YPL147W M9 ERAD misfold sec Kar2p complex | 22 H2O + 22 ATP + YPL147W_M9 -> 22 H+ + 22 phosphate + 22 ADP + YPL147W_M9_misf | endoplasmic reticulum | - | - | -
YPL147W M9 ERAD2B | YPL147W_M9_misf -> YPL147W_M9_misf_G1 | endoplasmic reticulum | - | - | -
YPL147W_M9_ER demanosylation_s_ERAD3A_sec_Mns1p_complex | 3 H2O + YPL147W_M9_misf_G1 -> 3 D-mannose + YPL147W_M9_misf_G2 | endoplasmic reticulum | - | - | -
YPL147W_M9_ERNG_FL_NG_Htm1p_Pdi1P complex ER demanosylation | 3 H2O + YPL147W_M9_misf_G2 -> 3 D-mannose + YPL147W_M9_misf_G3 | endoplasmic reticulum | - | - | -
YPL147W M9 GPImisfoldII | YPL147W_M9_misf_G3 -> YPL147W_M9_misf_G4 | endoplasmic reticulum | - | - | -
YPL147W_M9_Survaliancecplx formation of misfoled protein_Yos9p_Hrd3p_Hrd1p_Usa1p_Der1p | YPL147W_M9_misf_G4 -> YPL147W_M9_misf_G5 | endoplasmic reticulum | - | - | -
YPL147W M9 cycle accumulation | YPL147W_M9_misf -> YPL147W_M9_misf2 | endoplasmic reticulum | - | - | -
YPL147W M9 cycle accumulation sec acc kar2p complex | 220 H2O + 220 ATP + YPL147W_M9_misf2 -> 220 H+ + 220 phosphate + 220 ADP + YPL147W_M9_misfolding_acc | endoplasmic reticulum | - | - | -
YPL160W folding into c | YPL160W_peptide -> YPL160W_folding | cytoplasm | - | - | -
YPL160W Misfolding | YPL160W_folding -> YPL160W_misfolding | cytoplasm | - | - | -
YPL160W Misfolding | YPL160W_misfolding -> YPL160W_subunit | cytoplasm | - | - | -
r_YPL160W_subunit_degradation | 1417 H2O + 1417 ATP + YPL160W_subunit -> 1417 H+ + 1417 phosphate + 99 L-glutamate + 28 L-methionine + 97 L-alanine + 37 L-glutamine + 1417 ADP + 64 L-aspartate + 60 L-glycine + 41 L-arginine + 39 L-asparagine + 56 L-serine + 13 L-cysteine + 20 L-histidine + 74 L-isoleucine + 52 L-proline + 57 L-threonine + 13 L-tryptophan + 52 L-tyrosine + 77 L-leucine + 100 L-lysine + 59 L-phenylalanine + 53 L-valine | cytoplasm | - | - | -
YPL175W_Post_translation_PSTB_sec_Sgt2_Get4_Get5_complex | YPL175W_peptide -> YPL175W_translocate_1 | cytoplasm | - | - | -
YPL175W_Post_translation_PSTB_sec_Get3_complex | H2O + ATP + YPL175W_translocate_1 -> H+ + phosphate + ADP + YPL175W_translocate_2 | cytoplasm | - | - | -
YPL189W signal peptide recognition | YPL189W_peptide -> YPL189W_translocate_1 | cytoplasm | - | - | -
YPL189W signal peptide recognition | YPL189W_translocate_1 -> YPL189W_translocate_2 | cytoplasm | - | - | -
Biding of YPL189W-SRPC-SRC to the translocator SEC61C SRCPC and SRC dissociation | 2 H2O + 2 GTP + YPL189W_translocate_2 -> H+ + 2 phosphate + 2 GDP + YPL189W_translocate_3 | cytoplasm | - | - | -
Biding of YPL189W-SRPC-SRC to the translocator SEC61C alternative SRCPC and SRC dissociation | 2 H2O + 2 GTP + YPL189W_translocate_2 -> H+ + 2 phosphate + 2 GDP + YPL189W_translocate_3 | cytoplasm | - | - | -
YPL214C folding into c | YPL214C_peptide -> YPL214C_folding | cytoplasm | - | - | -
YPL214C Misfolding | YPL214C_folding -> YPL214C_misfolding | cytoplasm | - | - | -
YPL214C Misfolding | YPL214C_misfolding -> YPL214C_subunit | cytoplasm | - | - | -
r_YPL214C_subunit_degradation | 702 H2O + 702 ATP + YPL214C_subunit -> 702 H+ + 702 phosphate + 29 L-glutamate + 13 L-methionine + 42 L-alanine + 17 L-glutamine + 702 ADP + 28 L-aspartate + 44 L-glycine + 16 L-arginine + 27 L-asparagine + 41 L-serine + 15 L-cysteine + 7 L-histidine + 38 L-isoleucine + 25 L-proline + 39 L-threonine + 4 L-tryptophan + 12 L-tyrosine + 51 L-leucine + 34 L-lysine + 17 L-phenylalanine + 42 L-valine | cytoplasm | - | - | -
YPL221W signal peptide recognition | YPL221W_peptide -> YPL221W_translocate_1 | cytoplasm | - | - | -
YPL221W signal peptide recognition | YPL221W_translocate_1 -> YPL221W_translocate_2 | cytoplasm | - | - | -
Biding of YPL221W-SRPC-SRC to the translocator SEC61C SRCPC and SRC dissociation | 2 H2O + 2 GTP + YPL221W_translocate_2 -> H+ + 2 phosphate + 2 GDP + YPL221W_translocate_3 | cytoplasm | - | - | -
Biding of YPL221W-SRPC-SRC to the translocator SEC61C alternative SRCPC and SRC dissociation | 2 H2O + 2 GTP + YPL221W_translocate_2 -> H+ + 2 phosphate + 2 GDP + YPL221W_translocate_3 | cytoplasm | - | - | -
YPL221W_ERNG_NG_OSTC_complex ER N-glycosylation | 2 Glucose(3)Mannose(9)GlucoseNAc(2)-PP-dolichol + YPL221W -> 2 dolichyl phosphate + YPL221W_G3M9 | endoplasmic reticulum | - | - | -
YPL221W_ERNG_FLI_NG_Cwh41p_complex ER Glycan trimming I | 2 H2O + YPL221W_G3M9 -> 2 D-glucose + YPL221W_G2M9 | endoplasmic reticulum | - | - | -
YPL221W_ERNG_FLII_NG_Rot2p_complex ER Glycan trimming II | 2 H2O + YPL221W_G2M9 -> 2 D-glucose + YPL221W_G1M9 | endoplasmic reticulum | - | - | -
YPL221W_ERNG_FLIII_NG_Rot2p_complex ER Glycan trimming III | 2 H2O + YPL221W_G1M9 -> 2 D-glucose + YPL221W_M9 | endoplasmic reticulum | - | - | -
YPL221W_ERNG_FLIV_NG_Mns1p_complex ER demanosylation I | 2 H2O + YPL221W_M9 -> 2 D-mannose + YPL221W_M8 | endoplasmic reticulum | - | - | -
YPL221W_M8_COPII_TransM_ERGL1B_sec_Sec12p_Sar1p_Sec23p_Sec24p_Bet1p_Bos1p_complex Pre budding complex forming for soluble proteins | H2O + GTP + YPL221W_M8 -> H+ + phosphate + GDP + YPL221W_M8_COP_coated | endoplasmic reticulum | - | - | -
YPL221W M9 ERAD misfold sec Kar2p complex | 20 H2O + 20 ATP + YPL221W_M9 -> 20 H+ + 20 phosphate + 20 ADP + YPL221W_M9_misf | endoplasmic reticulum | - | - | -
YPL221W M9 ERAD2B | YPL221W_M9_misf -> YPL221W_M9_misf_G1 | endoplasmic reticulum | - | - | -
YPL221W_M9_ER demanosylation_s_ERAD3A_sec_Mns1p_complex | 2 H2O + YPL221W_M9_misf_G1 -> 2 D-mannose + YPL221W_M9_misf_G2 | endoplasmic reticulum | - | - | -
YPL221W_M9_ERNG_FL_NG_Htm1p_Pdi1P complex ER demanosylation | 2 H2O + YPL221W_M9_misf_G2 -> 2 D-mannose + YPL221W_M9_misf_G3 | endoplasmic reticulum | - | - | -
YPL221W M9 GPImisfoldII | YPL221W_M9_misf_G3 -> YPL221W_M9_misf_G4 | endoplasmic reticulum | - | - | -
YPL221W M9 sec Cue1p Ubc6p Ubc7p Hrd1p Hrd3p Der1p complex | YPL221W_M9_misf_G4 -> YPL221W_M9_misf_G5 | endoplasmic reticulum | - | - | -
YPL221W M9 ERADM2 sec Cue1p Ubc6p Ubc7p Doa10p complex | YPL221W_M9_misf_G4 -> YPL221W_M9_misf_G5 | endoplasmic reticulum | - | - | -
YPL221W M9 cycle accumulation | YPL221W_M9_misf -> YPL221W_M9_misf2 | endoplasmic reticulum | - | - | -
YPL221W M9 cycle accumulation sec acc kar2p complex | 200 H2O + 200 ATP + YPL221W_M9_misf2 -> 200 H+ + 200 phosphate + 200 ADP + YPL221W_M9_misfolding_acc | endoplasmic reticulum | - | - | -
YPL227C signal peptide recognition | YPL227C_peptide -> YPL227C_translocate_1 | cytoplasm | - | - | -
YPL227C signal peptide recognition | YPL227C_translocate_1 -> YPL227C_translocate_2 | cytoplasm | - | - | -
Biding of YPL227C-SRPC-SRC to the translocator SEC61C SRCPC and SRC dissociation | 2 H2O + 2 GTP + YPL227C_translocate_2 -> H+ + 2 phosphate + 2 GDP + YPL227C_translocate_3 | cytoplasm | - | - | -
Biding of YPL227C-SRPC-SRC to the translocator SEC61C alternative SRCPC and SRC dissociation | 2 H2O + 2 GTP + YPL227C_translocate_2 -> H+ + 2 phosphate + 2 GDP + YPL227C_translocate_3 | cytoplasm | - | - | -
YPL227C_ERNG_NG_OSTC_complex ER N-glycosylation | 2 Glucose(3)Mannose(9)GlucoseNAc(2)-PP-dolichol + YPL227C -> 2 dolichyl phosphate + YPL227C_G3M9 | endoplasmic reticulum | - | - | -
YPL227C_ERNG_FLI_NG_Cwh41p_complex ER Glycan trimming I | 2 H2O + YPL227C_G3M9 -> 2 D-glucose + YPL227C_G2M9 | endoplasmic reticulum | - | - | -
YPL227C_ERNG_FLII_NG_Rot2p_complex ER Glycan trimming II | 2 H2O + YPL227C_G2M9 -> 2 D-glucose + YPL227C_G1M9 | endoplasmic reticulum | - | - | -
YPL227C_ERNG_FLIII_NG_Rot2p_complex ER Glycan trimming III | 2 H2O + YPL227C_G1M9 -> 2 D-glucose + YPL227C_M9 | endoplasmic reticulum | - | - | -
YPL227C_ERNG_FLIV_NG_Mns1p_complex ER demanosylation I | 2 H2O + YPL227C_M9 -> 2 D-mannose + YPL227C_M8 | endoplasmic reticulum | - | - | -
YPL227C_M8_COPII_TransM_ERGL1B_sec_Sec12p_Sar1p_Sec23p_Sec24p_Bet1p_Bos1p_complex Pre budding complex forming for soluble proteins | H2O + GTP + YPL227C_M8 -> H+ + phosphate + GDP + YPL227C_M8_COP_coated | endoplasmic reticulum | - | - | -
YPL227C M9 ERAD misfold sec Kar2p complex | 8 H2O + 8 ATP + YPL227C_M9 -> 8 H+ + 8 phosphate + 8 ADP + YPL227C_M9_misf | endoplasmic reticulum | - | - | -
YPL227C M9 ERAD2B | YPL227C_M9_misf -> YPL227C_M9_misf_G1 | endoplasmic reticulum | - | - | -
YPL227C_M9_ER demanosylation_s_ERAD3A_sec_Mns1p_complex | 2 H2O + YPL227C_M9_misf_G1 -> 2 D-mannose + YPL227C_M9_misf_G2 | endoplasmic reticulum | - | - | -
YPL227C_M9_ERNG_FL_NG_Htm1p_Pdi1P complex ER demanosylation | 2 H2O + YPL227C_M9_misf_G2 -> 2 D-mannose + YPL227C_M9_misf_G3 | endoplasmic reticulum | - | - | -
YPL227C M9 GPImisfoldII | YPL227C_M9_misf_G3 -> YPL227C_M9_misf_G4 | endoplasmic reticulum | - | - | -
YPL227C M9 sec Cue1p Ubc6p Ubc7p Hrd1p Hrd3p Der1p complex | YPL227C_M9_misf_G4 -> YPL227C_M9_misf_G5 | endoplasmic reticulum | - | - | -
YPL227C M9 ERADM2 sec Cue1p Ubc6p Ubc7p Doa10p complex | YPL227C_M9_misf_G4 -> YPL227C_M9_misf_G5 | endoplasmic reticulum | - | - | -
YPL227C M9 cycle accumulation | YPL227C_M9_misf -> YPL227C_M9_misf2 | endoplasmic reticulum | - | - | -
YPL227C M9 cycle accumulation sec acc kar2p complex | 80 H2O + 80 ATP + YPL227C_M9_misf2 -> 80 H+ + 80 phosphate + 80 ADP + YPL227C_M9_misfolding_acc | endoplasmic reticulum | - | - | -
YPL231W folding into c | YPL231W_peptide -> YPL231W_folding | cytoplasm | - | - | -
YPL231W Misfolding | YPL231W_folding -> YPL231W_misfolding | cytoplasm | - | - | -
YPL231W Misfolding | YPL231W_misfolding -> YPL231W_subunit | cytoplasm | - | - | -
r_YPL231W_subunit_degradation | 2453 H2O + 2453 ATP + YPL231W_subunit -> 2453 H+ + 2453 phosphate + 163 L-glutamate + 45 L-methionine + 182 L-alanine + 73 L-glutamine + 2453 ADP + 95 L-aspartate + 139 L-glycine + 66 L-arginine + 74 L-asparagine + 139 L-serine + 10 L-cysteine + 30 L-histidine + 114 L-isoleucine + 80 L-proline + 107 L-threonine + 19 L-tryptophan + 56 L-tyrosine + 157 L-leucine + 143 L-lysine + 68 L-phenylalanine + 128 L-valine | cytoplasm | - | - | -
YPL234C signal peptide recognition | YPL234C_peptide -> YPL234C_translocate_1 | cytoplasm | - | - | -
YPL234C signal peptide recognition | YPL234C_translocate_1 -> YPL234C_translocate_2 | cytoplasm | - | - | -
Biding of YPL234C-SRPC-SRC to the translocator SEC61C SRCPC and SRC dissociation | 2 H2O + 2 GTP + YPL234C_translocate_2 -> H+ + 2 phosphate + 2 GDP + YPL234C_translocate_3 | cytoplasm | - | - | -
Biding of YPL234C-SRPC-SRC to the translocator SEC61C alternative SRCPC and SRC dissociation | 2 H2O + 2 GTP + YPL234C_translocate_2 -> H+ + 2 phosphate + 2 GDP + YPL234C_translocate_3 | cytoplasm | - | - | -
YPL244C signal peptide recognition | YPL244C_peptide -> YPL244C_translocate_1 | cytoplasm | - | - | -
YPL244C signal peptide recognition | YPL244C_translocate_1 -> YPL244C_translocate_2 | cytoplasm | - | - | -
Biding of YPL244C-SRPC-SRC to the translocator SEC61C SRCPC and SRC dissociation | 2 H2O + 2 GTP + YPL244C_translocate_2 -> H+ + 2 phosphate + 2 GDP + YPL244C_translocate_3 | cytoplasm | - | - | -
Biding of YPL244C-SRPC-SRC to the translocator SEC61C alternative SRCPC and SRC dissociation | 2 H2O + 2 GTP + YPL244C_translocate_2 -> H+ + 2 phosphate + 2 GDP + YPL244C_translocate_3 | cytoplasm | - | - | -
YPL244C_ERNG_NG_OSTC_complex ER N-glycosylation | Glucose(3)Mannose(9)GlucoseNAc(2)-PP-dolichol + YPL244C -> dolichyl phosphate + YPL244C_G3M9 | endoplasmic reticulum | - | - | -
YPL244C_ERNG_FLI_NG_Cwh41p_complex ER Glycan trimming I | H2O + YPL244C_G3M9 -> D-glucose + YPL244C_G2M9 | endoplasmic reticulum | - | - | -
YPL244C_ERNG_FLII_NG_Rot2p_complex ER Glycan trimming II | H2O + YPL244C_G2M9 -> D-glucose + YPL244C_G1M9 | endoplasmic reticulum | - | - | -
YPL244C_ERNG_FLIII_NG_Rot2p_complex ER Glycan trimming III | H2O + YPL244C_G1M9 -> D-glucose + YPL244C_M9 | endoplasmic reticulum | - | - | -
YPL244C_ERNG_FLIV_NG_Mns1p_complex ER demanosylation I | H2O + YPL244C_M9 -> D-mannose + YPL244C_M8 | endoplasmic reticulum | - | - | -
YPL244C_M8_COPII_TransM_ERGL1B_sec_Sec12p_Sar1p_Sec23p_Sec24p_Bet1p_Bos1p_complex Pre budding complex forming for soluble proteins | H2O + GTP + YPL244C_M8 -> H+ + phosphate + GDP + YPL244C_M8_COP_coated | endoplasmic reticulum | - | - | -
YPL244C M9 ERAD misfold sec Kar2p complex | 9 H2O + 9 ATP + YPL244C_M9 -> 9 H+ + 9 phosphate + 9 ADP + YPL244C_M9_misf | endoplasmic reticulum | - | - | -
YPL244C M9 ERAD2B | YPL244C_M9_misf -> YPL244C_M9_misf_G1 | endoplasmic reticulum | - | - | -
YPL244C_M9_ER demanosylation_s_ERAD3A_sec_Mns1p_complex | H2O + YPL244C_M9_misf_G1 -> D-mannose + YPL244C_M9_misf_G2 | endoplasmic reticulum | - | - | -
YPL244C_M9_ERNG_FL_NG_Htm1p_Pdi1P complex ER demanosylation | H2O + YPL244C_M9_misf_G2 -> D-mannose + YPL244C_M9_misf_G3 | endoplasmic reticulum | - | - | -
YPL244C M9 GPImisfoldII | YPL244C_M9_misf_G3 -> YPL244C_M9_misf_G4 | endoplasmic reticulum | - | - | -
YPL244C M9 sec Cue1p Ubc6p Ubc7p Hrd1p Hrd3p Der1p complex | YPL244C_M9_misf_G4 -> YPL244C_M9_misf_G5 | endoplasmic reticulum | - | - | -
YPL244C M9 ERADM2 sec Cue1p Ubc6p Ubc7p Doa10p complex | YPL244C_M9_misf_G4 -> YPL244C_M9_misf_G5 | endoplasmic reticulum | - | - | -
YPL244C M9 cycle accumulation | YPL244C_M9_misf -> YPL244C_M9_misf2 | endoplasmic reticulum | - | - | -
YPL244C M9 cycle accumulation sec acc kar2p complex | 90 H2O + 90 ATP + YPL244C_M9_misf2 -> 90 H+ + 90 phosphate + 90 ADP + YPL244C_M9_misfolding_acc | endoplasmic reticulum | - | - | -
YPL258C folding into c | YPL258C_peptide -> YPL258C_folding | cytoplasm | - | - | -
YPL258C Misfolding | YPL258C_folding -> YPL258C_misfolding | cytoplasm | - | - | -
YPL258C Misfolding | YPL258C_misfolding -> YPL258C_subunit | cytoplasm | - | - | -
r_YPL258C_subunit_degradation | 716 H2O + 716 ATP + YPL258C_subunit -> 716 H+ + 716 phosphate + 43 L-glutamate + 8 L-methionine + 43 L-alanine + 13 L-glutamine + 716 ADP + 27 L-aspartate + 32 L-glycine + 18 L-arginine + 27 L-asparagine + 31 L-serine + 17 L-cysteine + 14 L-histidine + 38 L-isoleucine + 27 L-proline + 35 L-threonine + 6 L-tryptophan + 25 L-tyrosine + 53 L-leucine + 39 L-lysine + 15 L-phenylalanine + 41 L-valine | cytoplasm | - | - | -
YPL262W folding into c | YPL262W_peptide -> YPL262W_folding | cytoplasm | - | - | -
YPL262W Misfolding | YPL262W_folding -> YPL262W_misfolding | cytoplasm | - | - | -
YPL262W Misfolding | YPL262W_misfolding -> YPL262W_subunit | cytoplasm | - | - | -
r_YPL262W_subunit_degradation | 634 H2O + 634 ATP + YPL262W_subunit -> 634 H+ + 634 phosphate + 31 L-glutamate + 12 L-methionine + 44 L-alanine + 26 L-glutamine + 634 ADP + 15 L-aspartate + 37 L-glycine + 15 L-arginine + 31 L-asparagine + 34 L-serine + 8 L-cysteine + 15 L-histidine + 30 L-isoleucine + 21 L-proline + 28 L-threonine + 2 L-tryptophan + 7 L-tyrosine + 45 L-leucine + 35 L-lysine + 22 L-phenylalanine + 31 L-valine | cytoplasm | - | - | -
YPL265W_Post_translation_PSTA_sec_RAC_complex | YPL265W_peptide -> YPL265W_translocate_1 | cytoplasm | - | - | -
YPL265W_Post_translation_PSTA_sec_Ssa1_Ydj1_Snl1_complex | H2O + ATP + YPL265W_translocate_1 -> H+ + phosphate + ADP + YPL265W_translocate_2 | cytoplasm | - | - | -
YPL265W_Post_translation_PSTA_sec_SEC61SEC63C_complex | YPL265W_translocate_2 -> YPL265W_translocate_3 | cytoplasm | - | - | -
YPL273W folding into c | YPL273W_peptide -> YPL273W_folding | cytoplasm | - | - | -
YPL273W Misfolding | YPL273W_folding -> YPL273W_misfolding | cytoplasm | - | - | -
YPL273W Misfolding | YPL273W_misfolding -> YPL273W_subunit | cytoplasm | - | - | -
r_YPL273W_subunit_degradation | 422 H2O + 422 ATP + YPL273W_subunit -> 422 H+ + 422 phosphate + 23 L-glutamate + 6 L-methionine + 16 L-alanine + 10 L-glutamine + 422 ADP + 19 L-aspartate + 21 L-glycine + 11 L-arginine + 24 L-asparagine + 26 L-serine + 6 L-cysteine + 5 L-histidine + 29 L-isoleucine + 16 L-proline + 16 L-threonine + 6 L-tryptophan + 12 L-tyrosine + 29 L-leucine + 21 L-lysine + 15 L-phenylalanine + 15 L-valine | cytoplasm | - | - | -
YPL274W_Post_translation_PSTA_sec_RAC_complex | YPL274W_peptide -> YPL274W_translocate_1 | cytoplasm | - | - | -
YPL274W_Post_translation_PSTA_sec_Ssa1_Ydj1_Snl1_complex | H2O + ATP + YPL274W_translocate_1 -> H+ + phosphate + ADP + YPL274W_translocate_2 | cytoplasm | - | - | -
YPL274W_Post_translation_PSTA_sec_SEC61SEC63C_complex | YPL274W_translocate_2 -> YPL274W_translocate_3 | cytoplasm | - | - | -
YPL274W_ERNG_NG_OSTC_complex ER N-glycosylation | 2 Glucose(3)Mannose(9)GlucoseNAc(2)-PP-dolichol + YPL274W -> 2 dolichyl phosphate + YPL274W_G3M9 | endoplasmic reticulum | - | - | -
YPL274W_ERNG_FLI_NG_Cwh41p_complex ER Glycan trimming I | 2 H2O + YPL274W_G3M9 -> 2 D-glucose + YPL274W_G2M9 | endoplasmic reticulum | - | - | -
YPL274W_ERNG_FLII_NG_Rot2p_complex ER Glycan trimming II | 2 H2O + YPL274W_G2M9 -> 2 D-glucose + YPL274W_G1M9 | endoplasmic reticulum | - | - | -
YPL274W_ERNG_FLIII_NG_Rot2p_complex ER Glycan trimming III | 2 H2O + YPL274W_G1M9 -> 2 D-glucose + YPL274W_M9 | endoplasmic reticulum | - | - | -
YPL274W_ERNG_FLIV_NG_Mns1p_complex ER demanosylation I | 2 H2O + YPL274W_M9 -> 2 D-mannose + YPL274W_M8 | endoplasmic reticulum | - | - | -
YPL274W_M8_COPII_TransM_ERGL1B_sec_Sec12p_Sar1p_Sec23p_Sec24p_Bet1p_Bos1p_complex Pre budding complex forming for soluble proteins | H2O + GTP + YPL274W_M8 -> H+ + phosphate + GDP + YPL274W_M8_COP_coated | endoplasmic reticulum | - | - | -
YPL274W M9 ERAD misfold sec Kar2p complex | 15 H2O + 15 ATP + YPL274W_M9 -> 15 H+ + 15 phosphate + 15 ADP + YPL274W_M9_misf | endoplasmic reticulum | - | - | -
YPL274W M9 ERAD2B | YPL274W_M9_misf -> YPL274W_M9_misf_G1 | endoplasmic reticulum | - | - | -
YPL274W_M9_ER demanosylation_s_ERAD3A_sec_Mns1p_complex | 2 H2O + YPL274W_M9_misf_G1 -> 2 D-mannose + YPL274W_M9_misf_G2 | endoplasmic reticulum | - | - | -
YPL274W_M9_ERNG_FL_NG_Htm1p_Pdi1P complex ER demanosylation | 2 H2O + YPL274W_M9_misf_G2 -> 2 D-mannose + YPL274W_M9_misf_G3 | endoplasmic reticulum | - | - | -
YPL274W M9 GPImisfoldII | YPL274W_M9_misf_G3 -> YPL274W_M9_misf_G4 | endoplasmic reticulum | - | - | -
YPL274W_M9_Survaliancecplx formation of misfoled protein_Yos9p_Hrd3p_Hrd1p_Usa1p_Der1p | YPL274W_M9_misf_G4 -> YPL274W_M9_misf_G5 | endoplasmic reticulum | - | - | -
YPL274W M9 cycle accumulation | YPL274W_M9_misf -> YPL274W_M9_misf2 | endoplasmic reticulum | - | - | -
YPL274W M9 cycle accumulation sec acc kar2p complex | 150 H2O + 150 ATP + YPL274W_M9_misf2 -> 150 H+ + 150 phosphate + 150 ADP + YPL274W_M9_misfolding_acc | endoplasmic reticulum | - | - | -
YPL280W folding into c | YPL280W_peptide -> YPL280W_folding | cytoplasm | - | - | -
YPL280W Misfolding | YPL280W_folding -> YPL280W_misfolding | cytoplasm | - | - | -
YPL280W Misfolding | YPL280W_misfolding -> YPL280W_subunit | cytoplasm | - | - | -
r_YPL280W_subunit_degradation | 308 H2O + 308 ATP + YPL280W_subunit -> 308 H+ + 308 phosphate + 12 L-glutamate + 3 L-methionine + 23 L-alanine + L-glutamine + 308 ADP + 15 L-aspartate + 22 L-glycine + 8 L-arginine + 12 L-asparagine + 15 L-serine + L-cysteine + 6 L-histidine + 19 L-isoleucine + 9 L-proline + 16 L-threonine + 2 L-tryptophan + 10 L-tyrosine + 18 L-leucine + 19 L-lysine + 15 L-phenylalanine + 12 L-valine | cytoplasm | - | - | -
YPL281C folding into c | YPL281C_peptide -> YPL281C_folding | cytoplasm | - | - | -
YPL281C Misfolding | YPL281C_folding -> YPL281C_misfolding | cytoplasm | - | - | -
YPL281C Misfolding | YPL281C_misfolding -> YPL281C_subunit | cytoplasm | - | - | -
r_YPL281C_subunit_degradation | 568 H2O + 568 ATP + YPL281C_subunit -> 568 H+ + 568 phosphate + 32 L-glutamate + 9 L-methionine + 46 L-alanine + 11 L-glutamine + 568 ADP + 26 L-aspartate + 38 L-glycine + 17 L-arginine + 21 L-asparagine + 32 L-serine + 7 L-cysteine + 10 L-histidine + 33 L-isoleucine + 16 L-proline + 19 L-threonine + 5 L-tryptophan + 14 L-tyrosine + 37 L-leucine + 25 L-lysine + 12 L-phenylalanine + 28 L-valine | cytoplasm | - | - | -
YPR002W folding into c | YPR002W_peptide -> YPR002W_folding | cytoplasm | - | - | -
YPR002W Misfolding | YPR002W_folding -> YPR002W_misfolding | cytoplasm | - | - | -
YPR002W Misfolding | YPR002W_misfolding -> YPR002W_subunit | cytoplasm | - | - | -
r_YPR002W_subunit_degradation | 670 H2O + 670 ATP + YPR002W_subunit -> 670 H+ + 670 phosphate + 23 L-glutamate + 13 L-methionine + 46 L-alanine + 19 L-glutamine + 670 ADP + 31 L-aspartate + 30 L-glycine + 22 L-arginine + 27 L-asparagine + 29 L-serine + 6 L-cysteine + 14 L-histidine + 35 L-isoleucine + 20 L-proline + 28 L-threonine + 5 L-tryptophan + 17 L-tyrosine + 51 L-leucine + 44 L-lysine + 22 L-phenylalanine + 35 L-valine | cytoplasm | - | - | -
YPR003C_Post_translation_PSTA_sec_RAC_complex | YPR003C_peptide -> YPR003C_translocate_1 | cytoplasm | - | - | -
YPR003C_Post_translation_PSTA_sec_Ssa1_Ydj1_Snl1_complex | H2O + ATP + YPR003C_translocate_1 -> H+ + phosphate + ADP + YPR003C_translocate_2 | cytoplasm | - | - | -
YPR003C_Post_translation_PSTA_sec_SEC61SEC63C_complex | YPR003C_translocate_2 -> YPR003C_translocate_3 | cytoplasm | - | - | -
YPR026W signal peptide recognition | YPR026W_peptide -> YPR026W_translocate_1 | cytoplasm | - | - | -
YPR026W signal peptide recognition | YPR026W_translocate_1 -> YPR026W_translocate_2 | cytoplasm | - | - | -
Biding of YPR026W-SRPC-SRC to the translocator SEC61C SRCPC and SRC dissociation | 2 H2O + 2 GTP + YPR026W_translocate_2 -> H+ + 2 phosphate + 2 GDP + YPR026W_translocate_3 | cytoplasm | - | - | -
Biding of YPR026W-SRPC-SRC to the translocator SEC61C alternative SRCPC and SRC dissociation | 2 H2O + 2 GTP + YPR026W_translocate_2 -> H+ + 2 phosphate + 2 GDP + YPR026W_translocate_3 | cytoplasm | - | - | -
YPR026W_ERNG_NG_OSTC_complex ER N-glycosylation | 28 Glucose(3)Mannose(9)GlucoseNAc(2)-PP-dolichol + YPR026W -> 28 dolichyl phosphate + YPR026W_G3M9 | endoplasmic reticulum | - | - | -
YPR026W_ERNG_FLI_NG_Cwh41p_complex ER Glycan trimming I | 28 H2O + YPR026W_G3M9 -> 28 D-glucose + YPR026W_G2M9 | endoplasmic reticulum | - | - | -
YPR026W_ERNG_FLII_NG_Rot2p_complex ER Glycan trimming II | 28 H2O + YPR026W_G2M9 -> 28 D-glucose + YPR026W_G1M9 | endoplasmic reticulum | - | - | -
YPR026W_ERNG_FLIII_NG_Rot2p_complex ER Glycan trimming III | 28 H2O + YPR026W_G1M9 -> 28 D-glucose + YPR026W_M9 | endoplasmic reticulum | - | - | -
YPR026W_ERNG_FLIV_NG_Mns1p_complex ER demanosylation I | 28 H2O + YPR026W_M9 -> 28 D-mannose + YPR026W_M8 | endoplasmic reticulum | - | - | -
YPR026W_M8_s_COPII_normal_ERGL1A_sec_Sec12p_Sar1p_Sec23p_Sec24p_Erv29p_Bet1p_Bos1p_complex Pre budding complex forming for soluble proteins | H2O + GTP + YPR026W_M8 -> H+ + phosphate + GDP + YPR026W_M8_COP_coated | endoplasmic reticulum | - | - | -
YPR026W M9 ERAD misfold sec Kar2p complex | 30 H2O + 30 ATP + YPR026W_M9 -> 30 H+ + 30 phosphate + 30 ADP + YPR026W_M9_misf | endoplasmic reticulum | - | - | -
YPR026W M9 ERAD2B | YPR026W_M9_misf -> YPR026W_M9_misf_G1 | endoplasmic reticulum | - | - | -
YPR026W_M9_ER demanosylation_s_ERAD3A_sec_Mns1p_complex | 28 H2O + YPR026W_M9_misf_G1 -> 28 D-mannose + YPR026W_M9_misf_G2 | endoplasmic reticulum | - | - | -
YPR026W_M9_ERNG_FL_NG_Htm1p_Pdi1P complex ER demanosylation | 28 H2O + YPR026W_M9_misf_G2 -> 28 D-mannose + YPR026W_M9_misf_G3 | endoplasmic reticulum | - | - | -
YPR026W M9 GPImisfoldII | YPR026W_M9_misf_G3 -> YPR026W_M9_misf_G4 | endoplasmic reticulum | - | - | -
YPR026W_M9_Survaliancecplx formation of misfoled protein_Yos9p_Hrd3p_Hrd1p_Usa1p_Der1p | YPR026W_M9_misf_G4 -> YPR026W_M9_misf_G5 | endoplasmic reticulum | - | - | -
YPR026W M9 cycle accumulation | YPR026W_M9_misf -> YPR026W_M9_misf2 | endoplasmic reticulum | - | - | -
YPR026W M9 cycle accumulation sec acc kar2p complex | 300 H2O + 300 ATP + YPR026W_M9_misf2 -> 300 H+ + 300 phosphate + 300 ADP + YPR026W_M9_misfolding_acc | endoplasmic reticulum | - | - | -
YPR033C folding into c | YPR033C_peptide -> YPR033C_folding | cytoplasm | - | - | -
YPR033C Misfolding | YPR033C_folding -> YPR033C_misfolding | cytoplasm | - | - | -
YPR033C Misfolding | YPR033C_misfolding -> YPR033C_subunit | cytoplasm | - | - | -
r_YPR033C_subunit_degradation | 709 H2O + 709 ATP + YPR033C_subunit -> 709 H+ + 709 phosphate + 40 L-glutamate + 13 L-methionine + 52 L-alanine + 16 L-glutamine + 709 ADP + 35 L-aspartate + 40 L-glycine + 22 L-arginine + 16 L-asparagine + 46 L-serine + 5 L-cysteine + 6 L-histidine + 39 L-isoleucine + 15 L-proline + 28 L-threonine + 4 L-tryptophan + 17 L-tyrosine + 44 L-leucine + 54 L-lysine + 20 L-phenylalanine + 35 L-valine | cytoplasm | - | - | -
YPR035W folding into c | YPR035W_peptide -> YPR035W_folding | cytoplasm | - | - | -
YPR035W Misfolding | YPR035W_folding -> YPR035W_misfolding | cytoplasm | - | - | -
YPR035W Misfolding | YPR035W_misfolding -> YPR035W_subunit | cytoplasm | - | - | -
r_YPR035W_subunit_degradation | 481 H2O + 481 ATP + YPR035W_subunit -> 481 H+ + 481 phosphate + 27 L-glutamate + 13 L-methionine + 30 L-alanine + 12 L-glutamine + 481 ADP + 23 L-aspartate + 35 L-glycine + 22 L-arginine + 15 L-asparagine + 21 L-serine + 7 L-cysteine + 11 L-histidine + 24 L-isoleucine + 18 L-proline + 16 L-threonine + 7 L-tryptophan + 21 L-tyrosine + 20 L-leucine + 21 L-lysine + 13 L-phenylalanine + 15 L-valine | cytoplasm | - | - | -
YPR036W_Post_translation_PSTA_sec_RAC_complex | YPR036W_peptide -> YPR036W_translocate_1 | cytoplasm | - | - | -
YPR036W_Post_translation_PSTA_sec_Ssa1_Ydj1_Snl1_complex | H2O + ATP + YPR036W_translocate_1 -> H+ + phosphate + ADP + YPR036W_translocate_2 | cytoplasm | - | - | -
YPR036W_Post_translation_PSTA_sec_SEC61SEC63C_complex | YPR036W_translocate_2 -> YPR036W_translocate_3 | cytoplasm | - | - | -